Halomonas_RAST (EnuhBlaise/Halomonas-elongata-Genome-Scale-Model): Glycerolipid metabolism
Organism: an organism or community that the file does not name
3 reactions and 8 genes.
The model file names no subsystems; reactions are grouped by the subsystem or pathway that their identifiers have in BiGG, VMH, KEGG or MetaCyc, so a group may be only a fragment of its pathway.

- D-Glyceraldehyde + H+ + NADPH => Glycerol + NADP+ in the cytosol. Alcohol dehydrogenase  glycerol  NADP (EC 1.1.1.72), encoded by fig_6666666_879901_peg_1681 or fig_6666666_879901_peg_2813.
- ATP + Dihydroxyacetone => ADP + Dihydroxyacetone phosphate + H+ in the cytosol. Dihydroxyacetone kinase (EC 2.7.1.29), encoded by fig_6666666_879901_peg_2953 or fig_6666666_879901_peg_2955 or fig_6666666_879901_peg_974.
- D-Glyceraldehyde + H2O + NAD+ => (R)-Glycerate + 2 H+ + NADH in the cytosol. D-Glyceraldehyde dehydrogenase (EC 1.2.1.3), encoded by fig_6666666_879901_peg_1438 or fig_6666666_879901_peg_3013 or fig_6666666_879901_peg_957.